Primary bile acid biosynthesis in Lactiplantibacillus plantarum
Subsystem of Lactobacillus plantarum strain Nizo3892 (Tjmoutinho/Lactobacillus), a genome-scale metabolic model of Lactiplantibacillus plantarum. It holds 6 reactions and 4 genes.
The model file names no subsystems; reactions are grouped by the subsystem or pathway that their identifiers have in BiGG, VMH, KEGG or MetaCyc, so a group may be only a fragment of its pathway.

- H2O + Taurochenodeoxycholate <=> Taurine + Chenodiol in the cytosol. chenodeoxycholoyltaurine amidohydrolase (EC 3.5.1.24, 3.5.1.74), encoded by 1590_._225_._peg_._616.
- H2O + Taurocholate <=> Taurine + Cholate in the cytosol. Taurocholate amidohydrolase (EC 3.5.1.24), encoded by 1590_._225_._peg_._616.
- H2O + Glycocholate <=> Glycine + Cholate in the cytosol. Glycocholate amidohydrolase (EC 3.5.1.24), encoded by 1590_._225_._peg_._616.
- H2O + Glycochenodeoxycholate <=> Glycine + Chenodiol in the cytosol. Glycochenodeoxycholate amidohydrolase (EC 3.5.1.24), encoded by 1590_._225_._peg_._616.
- Propionyl-CoA + Choloyl-CoA <=> CoA + 3alpha,7alpha,12alpha-Trihydroxy-5beta-24-oxocholestanoyl-CoA in the cytosol. 3alpha,7alpha,12alpha-trihydroxy-5beta-cholanoyl-CoA:propanoyl-CoA C-acyltransferase (EC 2.3.1.176), encoded by 1590_._225_._peg_._1457 or 1590_._225_._peg_._1632 or 1590_._225_._peg_._2454.
- Propionyl-CoA + Chenodeoxycholoyl-CoA <=> CoA + 3alpha,7alpha-Dihydroxy-5beta-24-oxocholestanoyl-CoA in the cytosol. Propanoyl-CoA:acetyl-CoA C-acyltransferase (EC 2.3.1.176), encoded by 1590_._225_._peg_._1457 or 1590_._225_._peg_._1632 or 1590_._225_._peg_._2454.

Genes: 1590_._225_._peg_._616, 1590_._225_._peg_._1457, 1590_._225_._peg_._1632, 1590_._225_._peg_._2454